Recon3D_copy (cdanielmachado/fluxbound): Transport, extracellular (part 12 of 15)
Organism: Homo sapiens
2613 reactions and 264 genes.
The model file names no subsystems; reactions are grouped by the subsystem or pathway that their identifiers have in BiGG, VMH, KEGG or MetaCyc, so a group may be only a fragment of its pathway.

1853. Fatty acid transport via diffusion
   Dihomo-gamma-linolenic acid (n-6) [extracellular space] <=> Dihomo-gamma-linolenic acid (n-6) [cytosol]
   Genes: SLC27A5

1854. ATP-binding Cassette (ABC) TCDB:3.A.1.211.1
   ATP [cytosol] + Dihomo-gamma-linolenic acid (n-6) [cytosol] + H2O [cytosol] => ADP [cytosol] + Dihomo-gamma-linolenic acid (n-6) [extracellular space] + H+ [cytosol] + Phosphate [cytosol]
   Genes: ABCA1

1855. Fatty acid transport via diffusion
   Eicosatetranoic acid [extracellular space] <=> Eicosatetranoic acid [cytosol]

1856. HMR 0359
   ATP [cytosol] + Eicosatetranoic acid [cytosol] + H2O [cytosol] => ADP [cytosol] + Eicosatetranoic acid [extracellular space] + H+ [cytosol] + Phosphate [cytosol]
   Genes: ABCA1

1857. Fatty acid transport via diffusion
   Elaidic acid [extracellular space] <=> Elaidic acid [cytosol]
   Genes: SLC27A2

1858. ATP-binding Cassette (ABC) TCDB:3.A.1.211.1
   ATP [cytosol] + Elaidic acid [cytosol] + H2O [cytosol] => ADP [cytosol] + Elaidic acid [extracellular space] + H+ [cytosol] + Phosphate [cytosol]
   Genes: ABCA1

1859. Fatty acid electroneutral transport
   Hexadecanoate (n-C16:0) [cytosol] + Sodium [cytosol] <=> Hexadecanoate (n-C16:0) [extracellular space] + Sodium [extracellular space]
   Genes: SLC27A1 or SLC27A4 or SLC27A1 or SLC27A3

1860. Hexadecanoate  n C160  transport in via uniport
   Hexadecanoate (n-C16:0) [extracellular space] <=> Hexadecanoate (n-C16:0) [cytosol]
   Genes: SLC27A5

1861. ATP-binding Cassette (ABC) TCDB:3.A.1.211.1
   ATP [cytosol] + H2O [cytosol] + Hexadecanoate (n-C16:0) [cytosol] => ADP [cytosol] + H+ [cytosol] + Hexadecanoate (n-C16:0) [extracellular space] + Phosphate [cytosol]
   Genes: ABCA1

1862. Uptake of Hexadecanoate by the enterocytes, EC 6.2.1.3
   ATP [cytosol] + CoA [cytosol] + Hexadecanoate (n-C16:0) [extracellular space] => AMP [cytosol] + Palmitoyl-CoA (n-C16:0CoA) [cytosol] + Diphosphate [cytosol]
   Genes: SLC27A4

1863. Fatty acid transport via diffusion
   Hexacosanoate n C260 [extracellular space] <=> Hexacosanoate n C260 [cytosol]

1864. HMR 0343
   ATP [cytosol] + H2O [cytosol] + Hexacosanoate n C260 [cytosol] => ADP [cytosol] + H+ [cytosol] + Hexacosanoate n C260 [extracellular space] + Phosphate [cytosol]
   Genes: ABCA1

1865. Fatty acid transport via diffusion
   Heptadecanoate C170 [extracellular space] <=> Heptadecanoate C170 [cytosol]

1866. HMR 0239
   ATP [cytosol] + H2O [cytosol] + Heptadecanoate C170 [cytosol] => ADP [cytosol] + H+ [cytosol] + Heptadecanoate C170 [extracellular space] + Phosphate [cytosol]
   Genes: ABCA1

1867. Fatty acid electroneutral transport
   Lignoceric acid [cytosol] + Sodium [cytosol] <=> Lignoceric acid [extracellular space] + Sodium [extracellular space]
   Genes: SLC27A5 or SLC27A2

1868. Lignocerate Transport by FATP
   ATP [cytosol] + CoA [cytosol] + Lignoceric acid [extracellular space] => AMP [cytosol] + Diphosphate [cytosol] + Tetracosanoyl CoA n C240CoA [cytosol]
   Genes: SLC27A1 or SLC27A2

1869. Fatty acid transport via diffusion
   Lignoceric acid [extracellular space] <=> Lignoceric acid [cytosol]
   Genes: SLC27A2

1870. ATP-binding Cassette (ABC) TCDB:3.A.1.211.1
   ATP [cytosol] + H2O [cytosol] + Lignoceric acid [cytosol] => ADP [cytosol] + H+ [cytosol] + Lignoceric acid [extracellular space] + Phosphate [cytosol]
   Genes: ABCA1

1871. Fatty acid transport via diffusion
   Linoelaidic acid (all trans C18:2) [extracellular space] <=> Linoelaidic acid (all trans C18:2) [cytosol]

1872. HMR 0277
   ATP [cytosol] + H2O [cytosol] + Linoelaidic acid (all trans C18:2) [cytosol] => ADP [cytosol] + H+ [cytosol] + Linoelaidic acid (all trans C18:2) [extracellular space] + Phosphate [cytosol]
   Genes: ABCA1

1873. Linoleic acid (n-C18:2) transport in via diffusion
   Linoleic acid (all cis C18:2) n-6 [extracellular space] <=> Linoleic acid (all cis C18:2) n-6 [cytosol]
   Genes: SLC27A5

1874. ATP-binding Cassette (ABC) TCDB:3.A.1.211.1
   ATP [cytosol] + H2O [cytosol] + Linoleic acid (all cis C18:2) n-6 [cytosol] => ADP [cytosol] + H+ [cytosol] + Linoleic acid (all cis C18:2) n-6 [extracellular space] + Phosphate [cytosol]
   Genes: ABCA1

1875. Uptake of linoleic acid by the enterocytes
   ATP [cytosol] + CoA [cytosol] + Linoleic acid (all cis C18:2) n-6 [extracellular space] => AMP [cytosol] + Linoleic coenzyme A [cytosol] + Diphosphate [cytosol]
   Genes: SLC27A4

1876. Transport of 3, 4-Dihydroxyphenylethanol via Passive Diffusion
   3,4-Dihydroxyphenylethanol [extracellular space] <=> 3,4-Dihydroxyphenylethanol [cytosol]

1877. Transport of 3-Methyl-Glutarate
   3-Methyl-Glutarate [cytosol] => 3-Methyl-Glutarate [extracellular space]

1878. Transport of Propionyl-Glycine, Extracellular
   Propionyl-Glycine [cytosol] => Propionyl-Glycine [extracellular space]

1879. HMR 1897
   ATP [endoplasmic reticulum] + Bilirubin monoglucuronide [endoplasmic reticulum] + H2O [endoplasmic reticulum] => ADP [endoplasmic reticulum] + Bilirubin monoglucuronide [extracellular space] + H+ [endoplasmic reticulum] + Phosphate [endoplasmic reticulum]
   Genes: ABCC2 or ABCC1

1880. HMR 0770
   Glucocerebroside (homo sapiens) [cytosol] <=> Glucocerebroside (homo sapiens) [extracellular space]
   Genes: GLTP

1881. Endocytosis of Glucosylceramide
   ATP [golgi apparatus] + Glucocerebroside (homo sapiens) [extracellular space] + H2O [golgi apparatus] => ADP [golgi apparatus] + Glucocerebroside (homo sapiens) [golgi apparatus] + H+ [golgi apparatus] + Phosphate [golgi apparatus]

1882. Vesicle Transport of Glucosylceramide from Golgi to Extracellular
   Glucocerebroside (homo sapiens) [golgi apparatus] => Glucocerebroside (homo sapiens) [extracellular space]

1883. Endocytosis of Glucosylceramide
   ATP [lysosome] + Glucocerebroside (homo sapiens) [extracellular space] + H2O [lysosome] => ADP [lysosome] + Glucocerebroside (homo sapiens) [lysosome] + H+ [lysosome] + Phosphate [lysosome]

1884. Succinate transport via sodium symport
   3 Sodium [extracellular space] + Succinate [extracellular space] => 3 Sodium [cytosol] + Succinate [cytosol]
   Genes: SLC13A3

1885. Succinate transport via sodium symport
   2 Sodium [extracellular space] + Succinate [extracellular space] <=> 2 Sodium [cytosol] + Succinate [cytosol]
   Genes: SLC13A2

1886. Citrate transport via sodium symport (1:3)
   Citrate [extracellular space] + 3 Sodium [extracellular space] => Citrate [cytosol] + 3 Sodium [cytosol]
   Genes: SLC7A6 or SLC13A3

1887. HMR 6362
   Deoxyuridine [extracellular space] + 2 Sodium [extracellular space] => Deoxyuridine [cytosol] + 2 Sodium [cytosol]
   Genes: SLC28A3

1888. HMR 6365
   Deoxyinosine [extracellular space] + 2 Sodium [extracellular space] => Deoxyinosine [cytosol] + 2 Sodium [cytosol]
   Genes: SLC28A3

1889. Deoxyinosine transport via diffusion
   Deoxyinosine [extracellular space] <=> Deoxyinosine [cytosol]
   Genes: SLC29A2

1890. HMR 7173
   DsT antigen g [cytosol] <=> DsT antigen g [extracellular space]

1891. HMR 7898
   ITP [cytosol] <=> ITP [extracellular space]

1892. HMR 7900
   DITP(4-) [cytosol] <=> DITP(4-) [extracellular space]

1893. HMR 7906
   Dihydroneopterin [cytosol] <=> Dihydroneopterin [extracellular space]

1894. Galactose transport via sodium symport
   D-Galactose [extracellular space] + 2 Sodium [extracellular space] => D-Galactose [cytosol] + 2 Sodium [cytosol]
   Genes: SLC5A1

1895. HMR 9175
   Itaconate [cytosol] <=> Itaconate [extracellular space]

1896. HMR 9184
   Adenosine-5'-Diphosphate-D-Mannose [cytosol] <=> Adenosine-5'-Diphosphate-D-Mannose [extracellular space]

1897. HMR 9187
   D-Glucose 1,6-Bisphosphate [cytosol] <=> D-Glucose 1,6-Bisphosphate [extracellular space]

1898. HMR 9188
   Hyodesoxycholic Acid [cytosol] <=> Hyodesoxycholic Acid [extracellular space]

1899. HMR 8023
   Peptidyl-L-lysine [cytosol] <=> Peptidyl-L-lysine [extracellular space]

1900. HMR 8374
   Chtn c [cytosol] <=> Chtn c [extracellular space]

1901. HMR 9189
   Glycodeoxycholic Acid [cytosol] <=> Glycodeoxycholic Acid [extracellular space]

1902. HMR 8567
   Maltodecaose [cytosol] <=> Maltodecaose [extracellular space]

1903. HMR 9608
   Lipoate [extracellular space] + 2 Sodium [extracellular space] => Lipoate [cytosol] + 2 Sodium [cytosol]
   Genes: SLC5A6

1904. HMR 9609
   Biotin [extracellular space] + 2 Sodium [extracellular space] => Biotin [cytosol] + 2 Sodium [cytosol]
   Genes: SLC5A6

1905. HMR 9619
   Creatinine [extracellular space] + H+ [extracellular space] => Creatinine [cytosol] + H+ [cytosol]
   Genes: SLC47A1 or SLC47A2

1906. Transport of Creatinine
   Creatinine [extracellular space] <=> Creatinine [cytosol]

1907. Glucuronidated Compound Transport (CA-24G)
   Cholic acid-24glucuronide, CA-24G [cytosol] <=> Cholic acid-24glucuronide, CA-24G [endoplasmic reticulum]

1908. HMR 9635
   Glycophosphatidylinositol (GPI) signal sequence (C-terminal peptide) [cytosol] <=> Glycophosphatidylinositol (GPI) signal sequence (C-terminal peptide) [extracellular space]

1909. HMR 9638
   4-Aminobutanal [cytosol] <=> 4-Aminobutanal [extracellular space]

1910. HMR 9720
   Dolichol, human liver homolog [cytosol] => Dolichol, human liver homolog [extracellular space]

1911. Glucuronidated bile acid excretion (CDCA-24G)
   ATP [cytosol] + Chenodeoxycholic acid-24glucuronide, CDCA-24G [cytosol] + H2O [cytosol] => ADP [cytosol] + Chenodeoxycholic acid-24glucuronide, CDCA-24G [extracellular space] + H+ [cytosol] + Phosphate [cytosol]
   Genes: ABCC3 or ABCB11 or ABCC3 or ABCC3 or ABCC2 or ABCG2

1912. HMR 9640
   Galactosyl glucosyl ceramide [cytosol] <=> Galactosyl glucosyl ceramide [extracellular space]

1913. Lactosylceramide Endocytosis
   Galactosyl glucosyl ceramide [extracellular space] => Galactosyl glucosyl ceramide [lysosome]

1914. Lactosylceramide Endocytosis
   Galactosyl glucosyl ceramide [extracellular space] => Galactosyl glucosyl ceramide [golgi apparatus]

1915. HMR 9642
   ADPribose 2'-phosphate [cytosol] <=> ADPribose 2'-phosphate [extracellular space]

1916. HMR 9644
   (Gal)4 (Glc)1 (GlcNAc)3 (LFuc)2 (Cer)1 [cytosol] <=> (Gal)4 (Glc)1 (GlcNAc)3 (LFuc)2 (Cer)1 [extracellular space]

1917. HMR 9647
   V3(Neuac)2-Gb5Cer ((Gal)3 (GalNAc)1 (Glc)1 (Neu5Ac)2 (Cer)1) [cytosol] <=> V3(Neuac)2-Gb5Cer ((Gal)3 (GalNAc)1 (Glc)1 (Neu5Ac)2 (Cer)1) [extracellular space]

1918. HMR 9648
   ((N-acetyl-D-glucosaminyl)5-(alpha-D-mannosyl)2-beta-D-mannosyl-diacetylchitobiosyl)-L-asparagine (protein) [cytosol] <=> ((N-acetyl-D-glucosaminyl)5-(alpha-D-mannosyl)2-beta-D-mannosyl-diacetylchitobiosyl)-L-asparagine (protein) [extracellular space]

1919. HMR 9656
   4 hydroxy retinoic acid [cytosol] <=> 4 hydroxy retinoic acid [extracellular space]

1920. HMR 9661
   Core7 g [cytosol] <=> Core7 g [extracellular space]

1921. HMR 9663
   ({[(mannosyl),(phosphoethanolaminyl)]-dimannosyl},{phosphoethanolaminyl})-mannosyl-glucosaminyl-acylphosphatidylinositol-Protein (M4B) [cytosol] <=> ({[(mannosyl),(phosphoethanolaminyl)]-dimannosyl},{phosphoethanolaminyl})-mannosyl-glucosaminyl-acylphosphatidylinositol-Protein (M4B) [extracellular space]

1922. Glucuronidated bile acid excretion (HDCA-24G)
   ATP [cytosol] + H2O [cytosol] + Hyodeoxycholic acid-24glucuronide, HDCA-24G [cytosol] => ADP [cytosol] + H+ [cytosol] + Hyodeoxycholic acid-24glucuronide, HDCA-24G [extracellular space] + Phosphate [cytosol]
   Genes: ABCC3 or ABCB11 or ABCC3 or ABCC3 or ABCC2 or ABCG2

1923. Glucuronidated Compound Transport (HDCA-24G)
   Hyodeoxycholic acid-24glucuronide, HDCA-24G [cytosol] <=> Hyodeoxycholic acid-24glucuronide, HDCA-24G [endoplasmic reticulum]
   Genes: unknown gene

1924. Glucuronidated Compound Transport (HDCA-6G)
   Hyodeoxycholic acid-6glucuronide, HDCA-6G [cytosol] <=> Hyodeoxycholic acid-6glucuronide, HDCA-6G [endoplasmic reticulum]

1925. Glucuronidated Compound Transport (HCA-24G)
   Hyocholic acid-24glucuronide, HCA-24G [cytosol] <=> Hyocholic acid-24glucuronide, HCA-24G [endoplasmic reticulum]

1926. Glucuronidated bile acid excretion (HCA-6G)
   ATP [cytosol] + H2O [cytosol] + Hyocholic acid-6glucuronide, HCA-6G [cytosol] => ADP [cytosol] + H+ [cytosol] + Hyocholic acid-6glucuronide, HCA-6G [extracellular space] + Phosphate [cytosol]
   Genes: ABCC3 or ABCB11 or ABCC3 or ABCC3 or ABCC2 or ABCG2

1927. Glucuronidated Compound Transport (HCA-6G)
   Hyocholic acid-6glucuronide, HCA-6G [cytosol] <=> Hyocholic acid-6glucuronide, HCA-6G [endoplasmic reticulum]

1928. Glucuronidated bile acid excretion (LCA-24G)
   ATP [cytosol] + H2O [cytosol] + Lithocholic acid-24glucuronide, CDCA-24G [cytosol] => ADP [cytosol] + H+ [cytosol] + Lithocholic acid-24glucuronide, CDCA-24G [extracellular space] + Phosphate [cytosol]
   Genes: ABCC3 or ABCB11 or ABCC3 or ABCC3 or ABCC2 or ABCG2

1929. Glucuronidated Compound Transport (LCA-24G)
   Lithocholic acid-24glucuronide, CDCA-24G [cytosol] <=> Lithocholic acid-24glucuronide, CDCA-24G [endoplasmic reticulum]

1930. 1A25HVITD2t
   1-alpha,25-Dihydroxyvitamin D2 [cytosol] <=> 1-alpha,25-Dihydroxyvitamin D2 [extracellular space]

1931. Xenobiotic transport
   4-Nitrophenyl sulfate [extracellular space] <=> 4-Nitrophenyl sulfate [cytosol]

1932. 3,4-Dihydroxyphenylethyleneglycol transport (diffusion)
   3,4-Dihydroxyphenylethyleneglycol [cytosol] <=> 3,4-Dihydroxyphenylethyleneglycol [extracellular space]

1933. 3MLDA extracellular transport via diffusion
   3-Methylimidazoleacetic acid [cytosol] <=> 3-Methylimidazoleacetic acid [extracellular space]

1934. Xenobiotic transport
   4mtolbutamide c [extracellular space] <=> 4mtolbutamide c [cytosol]

1935. Xenobiotic transport
   4-Nitrophenol [extracellular space] <=> 4-Nitrophenol [cytosol]

1936. Glucuronidated compound transport
   5alpha-Dihydrotestosterone glucuronide [cytosol] + ATP [cytosol] + H2O [cytosol] => 5alpha-Dihydrotestosterone glucuronide [extracellular space] + ADP [cytosol] + H+ [cytosol] + Phosphate [cytosol]
   Genes: ABCC1

1937. Sulfonated testosterone transport
   5alpha-Dihydrotestosterone sulfate [cytosol] <=> 5alpha-Dihydrotestosterone sulfate [extracellular space]

1938. Xenobiotic transport
   5homeprazole c [extracellular space] <=> 5homeprazole c [cytosol]

1939. 5-Hydroxy-L-Tryptophan Secretion via Secretory Vesicle (ATP Driven)
   5-Hydroxy-L-tryptophan [cytosol] + ATP [cytosol] + H2O [cytosol] => 5-Hydroxy-L-tryptophan [extracellular space] + ADP [cytosol] + H+ [cytosol] + Phosphate [cytosol]
   Genes: SLC18A1 or SLC18A2

1940. Hydroxylated testosterone transport
   6 beta hydroxy testosterone [cytosol] <=> 6 beta hydroxy testosterone [extracellular space]

1941. Acetyl-coa transport
   Acetyl-CoA [cytosol] <=> Acetyl-CoA [golgi apparatus]
   Genes: SLC33A1

1942. Blood group intracellular transport
   Type IIIA glycolipid [extracellular space] <=> Type IIIA glycolipid [cytosol]

1943. ACN13ACNGALGBSIDEte
   Sialyl (1,3) sialyl (2,6) galactosylgloboside (homo sapiens) [cytosol] <=> Sialyl (1,3) sialyl (2,6) galactosylgloboside (homo sapiens) [extracellular space]

1944. ACN23ACNGALGBSIDEte
   Sialyl (2,3) sialyl (2,6) galactosylgloboside (homo sapiens) [cytosol] <=> Sialyl (2,3) sialyl (2,6) galactosylgloboside (homo sapiens) [extracellular space]

1945. Blood group intracellular transport
   3',8'-LD1 [extracellular space] <=> 3',8'-LD1 [cytosol]

1946. ACNACNGALGBSIDEte
   Disialyl galactosylgloboside (homo sapiens) [cytosol] <=> Disialyl galactosylgloboside (homo sapiens) [extracellular space]

1947. Xenobiotic transport
   Aflatoxin c [extracellular space] <=> Aflatoxin c [cytosol]

1948. Androsterone transport
   Andrstrn c [extracellular space] <=> Andrstrn c [cytosol]

1949. Xenobiotic transport
   Alpha-Pinene-oxide [extracellular space] <=> Alpha-Pinene-oxide [cytosol]

1950. Xenobiotic transport
   (+)-alpha-Pinene [extracellular space] <=> (+)-alpha-Pinene [cytosol]

1951. Aquacob(III)alamin uptake
   Aquacob(III)alamin [extracellular space] => Aquacob(III)alamin [cytosol]

1952. Biotin uptake (antiport)
   Biotin [extracellular space] + H+ [cytosol] => Biotin [cytosol] + H+ [extracellular space]
   Genes: SLC19A3

1953. Benzoate transport (diffusion)
   Benzoate [extracellular space] <=> Benzoate [cytosol]

1954. Xenobiotic transport
   (-)-trans-carveol [extracellular space] <=> (-)-trans-carveol [cytosol]

1955. Cys-Gly transport in via proton symport
   Cys Gly [extracellular space] + 2 H+ [extracellular space] => Cys Gly [cytosol] + 2 H+ [cytosol]
   Genes: SLC15A2

1956. CO transporter via diffusion
   Carbon monoxide [cytosol] <=> Carbon monoxide [extracellular space]

1957. Xenobiotic transport
   Coumarin; 2H-1-Benzopyran-2-one [extracellular space] <=> Coumarin; 2H-1-Benzopyran-2-one [cytosol]

1958. Corticosterone transport
   Corticosterone [extracellular space] <=> Corticosterone [cytosol]

1959. Cytosine transport via facilated diffusion
   Cytosine [extracellular space] <=> Cytosine [cytosol]
   Genes: SLC29A2

1960. Chondroitin sulfate A transport, golgi to extracellular
   Chondroitin sulfate A (GalNAc4S-GlcA) proteoglycan [golgi apparatus] => Chondroitin sulfate A (GalNAc4S-GlcA) proteoglycan [extracellular space]

1961. Chondroitin sulfate B transport, golgi to extracellular
   Chondroitin sulfate B / dermatan sulfate (IdoA2S-GalNAc4S) proteoglycan [golgi apparatus] => Chondroitin sulfate B / dermatan sulfate (IdoA2S-GalNAc4S) proteoglycan [extracellular space]

1962. Chondroitin sulfate E transport, golgi to extracellular
   Chondroitin sulfate E (GalNAc4,6diS-GlcA) proteoglycan [golgi apparatus] => Chondroitin sulfate E (GalNAc4,6diS-GlcA) proteoglycan [extracellular space]

1963. Cytidine transport in via sodium symport
   Cytidine [extracellular space] + Sodium [extracellular space] => Cytidine [cytosol] + Sodium [cytosol]
   Genes: SLC28A1 or SLC28A1 or SLC28A3

1964. D-3-amino-isobutyrate transport
   D-3-Amino-isobutanoate [cytosol] => D-3-Amino-isobutanoate [extracellular space]

1965. Diacylglycerol Transport
   Diacylglycerol (homo sapiens) [extracellular space] <=> Diacylglycerol (homo sapiens) [cytosol]

1966. DEBRISOQUINEt
   Debrisoquine c [extracellular space] <=> Debrisoquine c [cytosol]
   Genes: SLC22A2 or SLC22A2

1967. Dehydroascorbate transport (uniport)
   Dehydroascorbate [extracellular space] <=> Dehydroascorbate [cytosol]
   Genes: SLC2A3 or SLC2A1 or SLC2A4

1968. Dopamine 3-0-sulfate transport (diffusion)
   Dopamine 3-O-sulfate [cytosol] => Dopamine 3-O-sulfate [extracellular space]

1969. Deoxyribose transport via diffusion
   Deoxyribose [extracellular space] <=> Deoxyribose [cytosol]

1970. Xenobiotic transport
   8,9 epxoy aflatoxin B1 [extracellular space] <=> 8,9 epxoy aflatoxin B1 [cytosol]

1971. Xenobiotic transport
   Hydroxylated ebastine [extracellular space] <=> Hydroxylated ebastine [cytosol]

1972. 25-hydroxyvitamin D2 transport from cytoplasm
   25-Hydroxyvitamin D2 [cytosol] => 25-Hydroxyvitamin D2 [extracellular space]

1973. Concentrative Nucleoside Transporter (CNT) TCDB:2.A.41.2.3
   Deoxyuridine [extracellular space] + Sodium [extracellular space] => Deoxyuridine [cytosol] + Sodium [cytosol]
   Genes: SLC28A1 or SLC28A3

1974. Concentrative Nucleoside Transporter (CNT) TCDB:2.A.41.2.4
   Deoxyinosine [extracellular space] + Sodium [extracellular space] => Deoxyinosine [cytosol] + Sodium [cytosol]
   Genes: SLC28A2 or SLC28A3

1975. L-ascorbate transport via proton symport (1:2 ascb/na ratio)
   L-Ascorbate [extracellular space] + 2 Sodium [extracellular space] => L-Ascorbate [cytosol] + 2 Sodium [cytosol]
   Genes: SLC23A1

1976. Phosphate transport in/out via Na+ symporter
   1.5 Sodium [extracellular space] + Phosphate [extracellular space] <=> 1.5 Sodium [cytosol] + Phosphate [cytosol]
   Genes: SLC20A1 or SLC20A2

1977. Transport of L-Ascorbate by SVCT1 or SVCT2 transporter
   L-Ascorbate [extracellular space] + ATP [cytosol] + H2O [cytosol] + 2 Sodium [extracellular space] => ADP [cytosol] + L-Ascorbate [cytosol] + H+ [cytosol] + 2 Sodium [cytosol] + Phosphate [cytosol]
   Genes: SLC23A1 or SLC23A2

1978. Transport of Glycyl-glycine by the apical PEPT1 amino acid transporters across the brush border cells of the enterocytes of the intestine and renal cells
   Glycylglycine [extracellular space] => Glycylglycine [cytosol]
   Genes: SLC15A1

1979. Transport of Glycylsarcosine by the apical PEPT1 amino acid transporters across the brush border cells of the enterocytes of the intestine, renal cells and brain.
   Glycylsarcosine [extracellular space] + H+ [extracellular space] => Glycylsarcosine [cytosol] + H+ [cytosol]
   Genes: SLC15A1

1980. Inosine transport in via sodium (1:2) symport
   Inosine [extracellular space] + 2 Sodium [extracellular space] => Inosine [cytosol] + 2 Sodium [cytosol]
   Genes: SLC28A3

1981. CAMP transport (ATP-dependent)
   ATP [cytosol] + CAMP [cytosol] + H2O [cytosol] => ADP [cytosol] + CAMP [extracellular space] + H+ [cytosol] + Phosphate [cytosol]
   Genes: ABCC4 or ABCC5 or ABCC5 or ABCC11

1982. Cholesterol efflux (ATP depedent)
   ATP [cytosol] + Chsterol c [cytosol] + H2O [cytosol] => ADP [cytosol] + Chsterol c [extracellular space] + H+ [cytosol] + Phosphate [cytosol]
   Genes: ABCA1 or (ABCG5 and ABCG8)

1983. Transport of Cis-Aconitate, Extracellular
   Cis-aconitate(3-); (1Z)-prop-1-ene-1,2,3-tricarboxylat [cytosol] + 3 Sodium [cytosol] <=> Cis-aconitate(3-); (1Z)-prop-1-ene-1,2,3-tricarboxylat [extracellular space] + 3 Sodium [extracellular space]

1984. Secretion of 3-Methyl-Thio-Propionate
   3 Methylthiopropionate C4H7O2S [cytosol] => 3 Methylthiopropionate C4H7O2S [extracellular space]

1985. Transport of Tetradecanoyl Carnitine, Sodium Symport
   Sodium [cytosol] + Tetradecanoyl carnitine [cytosol] <=> Sodium [extracellular space] + Tetradecanoyl carnitine [extracellular space]

1986. Transport of Phosphatidylcholine
   Phosphatidylcholine (homo sapiens) [cytosol] => Phosphatidylcholine (homo sapiens) [extracellular space]

1987. D sorbitol transport via passive diffusion
   D-Sorbitol [extracellular space] => D-Sorbitol [cytosol]

1988. Transport of 3- (4-Hydroxyphenyl)Lactate
   3 4 Hydroxyphenyl lactate [cytosol] + H+ [cytosol] <=> 3 4 Hydroxyphenyl lactate [extracellular space] + H+ [extracellular space]

1989. Transport of 3-Hydroxy-2-Methylpropanoate, Diffusion
   3-Hydroxy-2-methylpropanoate [cytosol] <=> 3-Hydroxy-2-methylpropanoate [extracellular space]

1990. Diffusion of 4-Acetamidobutanoate
   4 Acetamidobutanoate [extracellular space] <=> 4 Acetamidobutanoate [cytosol]

1991. Transport of 4- (Trimethylammonio)Butanoate, Sodium Symport
   4-Trimethylammoniobutanoate [cytosol] + Sodium [cytosol] <=> 4-Trimethylammoniobutanoate [extracellular space] + Sodium [extracellular space]

1992. Transport of 4- (Trimethylammonio)Butanoate, Proton Symport
   4-Trimethylammoniobutanoate [cytosol] + H+ [cytosol] <=> 4-Trimethylammoniobutanoate [extracellular space] + H+ [extracellular space]

1993. Hydrolysis of Cholesterol Ester by Cholesterol Esterase
   H2O + Cholesterol ester (from FULLR2) => Rtotal c + Chsterol c + H+  (extracellular space)
   Genes: LIPA

1994. Uptake of Rtotal by enterocytes
   Rtotal c [extracellular space] + ATP [cytosol] + CoA [cytosol] => Rtotalcoa c [cytosol] + AMP [cytosol] + Diphosphate [cytosol]
   Genes: SLC27A4

1995. RTOTAL transport
   Rtotal c [extracellular space] <=> Rtotal c [cytosol]

1996. Transport of 5(S)-HPETE, Active Transport
   5-Hydroperoxy-6-trans-8,11,14-cis-eicosatetraenoate [cytosol] + ATP [cytosol] + H2O [cytosol] => 5-Hydroperoxy-6-trans-8,11,14-cis-eicosatetraenoate [extracellular space] + ADP [cytosol] + H+ [cytosol] + Phosphate [cytosol]

1997. Transport of 5(S)-HPETE, Diffusion
   5-Hydroperoxy-6-trans-8,11,14-cis-eicosatetraenoate [cytosol] <=> 5-Hydroperoxy-6-trans-8,11,14-cis-eicosatetraenoate [extracellular space]

1998. Transport of Cholesta-5, 7-Dien-3Beta-Ol, Active Transport
   Cholesta-5,7-dien-3beta-ol [cytosol] + ATP [cytosol] + H2O [cytosol] => Cholesta-5,7-dien-3beta-ol [extracellular space] + ADP [cytosol] + H+ [cytosol] + Phosphate [cytosol]

1999. D-Arabitol Transport via Diffusion
   D-Arabitol [extracellular space] <=> D-Arabitol [cytosol]

2000. Intracellular Transport of Acetyl-Lysine
   Acetyl-L-Lysine [mitochondria] <=> Acetyl-L-Lysine [cytosol]

2001. Transport of Acetyl-Lysine, Extracellular
   Acetyl-L-Lysine [cytosol] <=> Acetyl-L-Lysine [extracellular space]

2002. Transport of Adipic Acid, Diffusion
   Adipic acid; hexane-1,6-dioic acid [cytosol] <=> Adipic acid; hexane-1,6-dioic acid [extracellular space]

2003. Secretion of 2-Hydroxyadipic Acid
   2-Hydroxyadipic Acid [cytosol] <=> 2-Hydroxyadipic Acid [extracellular space]

2004. Allantoin irreversible uniport
   Allantoin [extracellular space] <=> Allantoin [cytosol]

2005. Transport of S-Adenosyl-L-Methionine, Paracellular Transport
   S-Adenosyl-L-methionine [cytosol] <=> S-Adenosyl-L-methionine [extracellular space]

2006. Thymidine transport (1:2 Na/Thymd cotransport)
   2 Sodium [extracellular space] + Thymidine [extracellular space] => 2 Sodium [cytosol] + Thymidine [cytosol]
   Genes: SLC28A3

2007. Transport of 4-methyl-2-oxopentanoate
   4-Methyl-2-oxopentanoate [extracellular space] <=> 4-Methyl-2-oxopentanoate [cytosol]

2008. Transport of Glyceraldehyde
   D-Glyceraldehyde [extracellular space] + Sodium [extracellular space] <=> D-Glyceraldehyde [cytosol] + Sodium [cytosol]

2009. Transport of 2-Phospho-D-Glycerate
   D-Glycerate 2-phosphate [extracellular space] <=> D-Glycerate 2-phosphate [cytosol]

2010. Transport of Choline Phosphate
   Choline phosphate [extracellular space] <=> Choline phosphate [cytosol]

2011. Transport of Cystine
   L-Cystathionine [extracellular space] <=> L-Cystathionine [cytosol]

2012. Transport of dCMP
   DCMP [extracellular space] <=> DCMP [cytosol]

2013. Transport of Dihydroxyacetone Phosphate
   Dihydroxyacetone phosphate [extracellular space] <=> Dihydroxyacetone phosphate [cytosol]

2014. Transport of Isocitrate
   Isocitrate [extracellular space] <=> Isocitrate [cytosol]

2015. Transport of L-2-Aminoadipate
   L 2 Aminoadipate [extracellular space] <=> L 2 Aminoadipate [cytosol]

2016. Transport of XMP
   Xanthosine 5'-phosphate [extracellular space] <=> Xanthosine 5'-phosphate [cytosol]

2017. Transport of Xanthosine
   Xanthosine [extracellular space] <=> Xanthosine [cytosol]

2018. Transport of UDP-Glucuronate
   UDP-D-glucuronate [extracellular space] <=> UDP-D-glucuronate [cytosol]

2019. Transport of IMP
   IMP [extracellular space] <=> IMP [cytosol]

2020. Transport of Nicotinate D-Ribonucleotide
   Nicotinate D-ribonucleotide [extracellular space] <=> Nicotinate D-ribonucleotide [cytosol]

2021. Transport of Orotidylic Acid
   Orotidine 5'-phosphate [extracellular space] <=> Orotidine 5'-phosphate [cytosol]

2022. Transport of D-Glycerate, Diffusion
   (R)-Glycerate [cytosol] <=> (R)-Glycerate [extracellular space]

2023. Transport of Hexanoate, Cytosol
   Hexanoyl-CoA (n-C6:0CoA) [cytosol] <=> Hexanoyl-CoA (n-C6:0CoA) [extracellular space]

2024. Transport of Indole-3-Acetate
   Indole 3 acetate [cytosol] <=> Indole 3 acetate [extracellular space]

2025. Transport of (R)-Mevalonate
   R Mevalonate [cytosol] <=> R Mevalonate [extracellular space]

2026. Transport of N-Acetyl-L-Aspartate
   N-Acetyl-L-aspartate [cytosol] + 3 Sodium [cytosol] <=> N-Acetyl-L-aspartate [extracellular space] + 3 Sodium [extracellular space]

2027. Transport of Oxaloacetate, Proton Symport
   H+ [cytosol] + Oxaloacetate [cytosol] <=> H+ [extracellular space] + Oxaloacetate [extracellular space]

2028. Transport of Phenylacetate by Diffusion
   Phenylacetic acid [cytosol] <=> Phenylacetic acid [extracellular space]

2029. Transport of Erythro-5-Hydroxy-L-Lysinium, Diffusion
   Procollagen 5-hydroxy-L-lysine [cytosol] <=> Procollagen 5-hydroxy-L-lysine [extracellular space]

2030. Transport of L-Saccharopinate, Extracellular
   L Saccharopine [cytosol] <=> L Saccharopine [extracellular space]

2031. Transport of Sebacic Acid by Diffusion
   Sebacicacid [cytosol] <=> Sebacicacid [extracellular space]

2032. Transport of Suberic Acid by Diffusion
   Suberic acid [cytosol] <=> Suberic acid [extracellular space]

2033. Transport of L-Threonate by Active Transport
   ATP [cytosol] + H2O [cytosol] + L-Threonate [cytosol] => ADP [cytosol] + H+ [cytosol] + Phosphate [cytosol] + L-Threonate [extracellular space]

2034. Transport of N6, N6, N6-Trimethyl-L-Lysine, Diffusion
   N6,N6,N6-Trimethyl-L-lysine [cytosol] <=> N6,N6,N6-Trimethyl-L-lysine [extracellular space]

2035. Active Transport of Tetradecenoate (N-C14:1)
   ATP [cytosol] + H2O [cytosol] + Tetradecenoate (n-C14:1) [cytosol] => ADP [cytosol] + H+ [cytosol] + Phosphate [cytosol] + Tetradecenoate (n-C14:1) [extracellular space]

2036. Transport of Deoxycholate
   ATP [cytosol] + Deoxycholate [cytosol] + H2O [cytosol] => ADP [cytosol] + Deoxycholate [extracellular space] + H+ [cytosol] + Phosphate [cytosol]
   Genes: ABCB11 or ABCC3 or ABCC11

2037. Transport of 5(S)-HETE, Active Transport
   5(S)-HETE [cytosol] + ATP [cytosol] + H2O [cytosol] => 5(S)-HETE [extracellular space] + ADP [cytosol] + H+ [cytosol] + Phosphate [cytosol]

2038. Transport of Lipoxin B4, Proton Symport
   Lipoxin B4(1-) [cytosol] + H+ [cytosol] <=> Lipoxin B4(1-) [extracellular space] + H+ [extracellular space]

2039. Transport of Urocanate
   Urocanate [cytosol] <=> Urocanate [extracellular space]

2040. Transport of Acetyl Isoleucine, Extracellular
   Acetyl Isoleucine (Chemspider Id: 9964364) [cytosol] <=> Acetyl Isoleucine (Chemspider Id: 9964364) [extracellular space]

2041. Transport of Acetyl Leucine, Extracellular
   N-Acetylleucine [cytosol] <=> N-Acetylleucine [extracellular space]

2042. Transport of 5, 6-EET, Active Transport
   5,6-EET [cytosol] + ATP [cytosol] + H2O [cytosol] => 5,6-EET [extracellular space] + ADP [cytosol] + H+ [cytosol] + Phosphate [cytosol]

2043. Transport of 8, 9-EET, Diffusion
   8,9-EET [cytosol] <=> 8,9-EET [extracellular space]

2044. Transport of 8, 9-EET, Active Transport
   8,9-EET [cytosol] + ATP [cytosol] + H2O [cytosol] => 8,9-EET [extracellular space] + ADP [cytosol] + H+ [cytosol] + Phosphate [cytosol]

2045. Transport of 9 (10)-Epome, Active Transport
   9(10)-EpOME [cytosol] + ATP [cytosol] + H2O [cytosol] => 9(10)-EpOME [extracellular space] + ADP [cytosol] + H+ [cytosol] + Phosphate [cytosol]

2046. Transport of 9 (10)-Epome, Diffusion
   9(10)-EpOME [cytosol] <=> 9(10)-EpOME [extracellular space]

2047. Transport of 6-Oxo-Prostaglandin F1Alpha, Intracellular
   6-oxo-prostaglandin F1alpha [endoplasmic reticulum] <=> 6-oxo-prostaglandin F1alpha [cytosol]

2048. Transport of 5Beta-Cholestane-3Alpha, 7Alpha, 12Alpha, 24S, 25-Pentol, Active Transport
   5beta-cholestane-3alpha,7alpha,12alpha,24S,25-pentol [cytosol] + ATP [cytosol] + H2O [cytosol] => 5beta-cholestane-3alpha,7alpha,12alpha,24S,25-pentol [extracellular space] + ADP [cytosol] + H+ [cytosol] + Phosphate [cytosol]
   Genes: ABCB11 or ABCC3 or ABCC11

2049. Active Transport of 8-Dehydrocholesterol
   8-dehydrocholesterol; 3beta-Cholesta-5,8-dien-3-ol [cytosol] + ATP [cytosol] + H2O [cytosol] => 8-dehydrocholesterol; 3beta-Cholesta-5,8-dien-3-ol [extracellular space] + ADP [cytosol] + H+ [cytosol] + Phosphate [cytosol]

2050. Transport of 8-Dehydrocholesterol, Diffusion
   8-dehydrocholesterol; 3beta-Cholesta-5,8-dien-3-ol [cytosol] <=> 8-dehydrocholesterol; 3beta-Cholesta-5,8-dien-3-ol [extracellular space]

2051. Transport of 6-Trans-Leukotriene B4, Active Transport
   6-trans-leukotriene B4 [cytosol] + ATP [cytosol] + H2O [cytosol] => 6-trans-leukotriene B4 [extracellular space] + ADP [cytosol] + H+ [cytosol] + Phosphate [cytosol]

2052. Transport of Cis, Cis-11, 14-Eicosadienoyl Coenzyme A, Active Transport
   ATP [cytosol] + Cis,Cis-11,14-Eicosadienoic Acid [cytosol] + H2O [cytosol] => ADP [cytosol] + Cis,Cis-11,14-Eicosadienoic Acid [extracellular space] + H+ [cytosol] + Phosphate [cytosol]

2053. Transport of Androsterone Sulfate
   Androsterone Sulfate [cytosol] <=> Androsterone Sulfate [extracellular space]

2054. Extracellular Transport of Cortisone
   Cortsn r [cytosol] <=> Cortsn r [extracellular space]

2055. Transport of AlaArgGly, Extracellular
   Alanyl-Arginyl-Glycine [extracellular space] + H+ [extracellular space] <=> Alanyl-Arginyl-Glycine [cytosol] + H+ [cytosol]
   Genes: SLC15A1 or SLC15A2

2056. Transport of AlaAsnLeu, Extracellular
   Alanyl-Asparaginyl-Leucine [extracellular space] + H+ [extracellular space] <=> Alanyl-Asparaginyl-Leucine [cytosol] + H+ [cytosol]
   Genes: SLC15A1 or SLC15A2

2057. Transport of AlaHisAla, Extracellular
   Alanyl-Histidyl-Alanine [extracellular space] + H+ [extracellular space] <=> Alanyl-Histidyl-Alanine [cytosol] + H+ [cytosol]
   Genes: SLC15A1 or SLC15A2

2058. Transport of ArgCysGly, Extracellular
   Arginyl-Cystinyl-Glycine [extracellular space] + H+ [extracellular space] <=> Arginyl-Cystinyl-Glycine [cytosol] + H+ [cytosol]
   Genes: SLC15A1 or SLC15A2

2059. Transport of ArgGluGlu, Extracellular
   Arginyl-Glutamyl-Glutamate [extracellular space] + H+ [extracellular space] <=> Arginyl-Glutamyl-Glutamate [cytosol] + H+ [cytosol]
   Genes: SLC15A1 or SLC15A2

2060. Transport of ArgGlyGly, Extracellular
   Arginyl-Glycyl-Glycine [extracellular space] + H+ [extracellular space] <=> Arginyl-Glycyl-Glycine [cytosol] + H+ [cytosol]
   Genes: SLC15A1 or SLC15A2

2061. Transport of ArgLeuPhe, Extracellular
   Arginyl-Leucyl-Phenylalanine [extracellular space] + H+ [extracellular space] <=> Arginyl-Leucyl-Phenylalanine [cytosol] + H+ [cytosol]
   Genes: SLC15A1 or SLC15A2

2062. Transport of ArgLysAsp, Extracellular
   Arginyl-Lysyl-Aspartate [extracellular space] + H+ [extracellular space] <=> Arginyl-Lysyl-Aspartate [cytosol] + H+ [cytosol]
   Genes: SLC15A1 or SLC15A2

2063. Transport of ArgPheArg, Extracellular
   Arginyl-Phenylalanine-Arginine [extracellular space] + H+ [extracellular space] <=> Arginyl-Phenylalanine-Arginine [cytosol] + H+ [cytosol]
   Genes: SLC15A1 or SLC15A2

2064. Transport of ArgSerSer, Extracellular
   Arginyl-Seryl-Serine [extracellular space] + H+ [extracellular space] <=> Arginyl-Seryl-Serine [cytosol] + H+ [cytosol]
   Genes: SLC15A1 or SLC15A2

2065. Transport of ArgtyrVal, Extracellular
   Argtyrval [extracellular space] + H+ [extracellular space] <=> Argtyrval [cytosol] + H+ [cytosol]
   Genes: SLC15A1 or SLC15A2

2066. Transport of ArgValCys, Extracellular
   Arginyl-Valyl-Cysteine [extracellular space] + H+ [extracellular space] <=> Arginyl-Valyl-Cysteine [cytosol] + H+ [cytosol]
   Genes: SLC15A1 or SLC15A2

2067. Transport of ArgValTrp, Extracellular
   Arginyl-Valyl-Tryptophan [extracellular space] + H+ [extracellular space] <=> Arginyl-Valyl-Tryptophan [cytosol] + H+ [cytosol]
   Genes: SLC15A1 or SLC15A2

2068. Transport of AsnCysCys, Extracellular
   Asparaginyl-Cysteinyl-Cysteine [extracellular space] + H+ [extracellular space] <=> Asparaginyl-Cysteinyl-Cysteine [cytosol] + H+ [cytosol]
   Genes: SLC15A1 or SLC15A2

2069. Transport of AsnMetPro, Extracellular
   Asparaginyl-Methionyl-Proline [extracellular space] + H+ [extracellular space] <=> Asparaginyl-Methionyl-Proline [cytosol] + H+ [cytosol]
   Genes: SLC15A1 or SLC15A2

2070. Transport of AsnPheAsp, Extracellular
   Asparaginyl-Phenylalanyl-Aspartate [extracellular space] + H+ [extracellular space] <=> Asparaginyl-Phenylalanyl-Aspartate [cytosol] + H+ [cytosol]
   Genes: SLC15A1 or SLC15A2

2071. Transport of AsnPheCys, Extracellular
   Asparaginyl-Phenylalanyl-Cysteine [extracellular space] + H+ [extracellular space] <=> Asparaginyl-Phenylalanyl-Cysteine [cytosol] + H+ [cytosol]
   Genes: SLC15A1 or SLC15A2

2072. Transport of AsntyrGly, Extracellular
   Asparaginyl-Tyrosyl-Glycine [extracellular space] + H+ [extracellular space] <=> Asparaginyl-Tyrosyl-Glycine [cytosol] + H+ [cytosol]
   Genes: SLC15A1 or SLC15A2

2073. Transport of AsntyrPhe, Extracellular
   Asparaginyl-Tyrosyl-Phenylalanine [extracellular space] + H+ [extracellular space] <=> Asparaginyl-Tyrosyl-Phenylalanine [cytosol] + H+ [cytosol]
   Genes: SLC15A1 or SLC15A2

2074. Transport of AsntyrThr, Extracellular
   Asparaginyl-Tyrosyl-Threonine [extracellular space] + H+ [extracellular space] <=> Asparaginyl-Tyrosyl-Threonine [cytosol] + H+ [cytosol]
   Genes: SLC15A1 or SLC15A2